One subsystem of 1348662.3 (emmamglass/Bacterial_Pathogens_GENRE_Database), a genome-scale metabolic model of Corynebacterium argentoratense DSM 44202: 3 reactions and 3 genes.
The model file names no subsystems; reactions are grouped by the subsystem or pathway that their identifiers have in BiGG, VMH, KEGG or MetaCyc, so a group may be only a fragment of its pathway.
Identifiers like glo:Glov_2207 are KEGG genes, often of other species, which seem to stand in for this genome's matching genes.

1. LAUROYLACYLTRAN-RXN, EC 2.3.1.-, 2.3.1.241
   kdo2-lipid iva + Dodecanoyl-ACP ⇌ Lauroyl-KDO2-lipid IV(A) + ACP  (cytosol)
   Genes: glo:Glov_2207

2. Udp-2,3-Bis(3-Hydroxytetradecanoyl)Glucosamine:2,3-Bis-(3-Hydroxytetradecanoyl)-Alpha-D-Glucosaminyl-1-Phosphate 2,3-Bis(3-Hydroxytetradecanoyl)-Glucosaminyltransferase, EC 2.4.1.182
   UDP-2,3-bis(3-hydroxytetradecanoyl)glucosamine + Lipid X ⇌ Lipid A disaccharide + UDP  (cytosol)
   Genes: bacc:BRDCF_p905

3. Lipid-A 4'-Kinase, EC 2.7.1.130
   Lipid A disaccharide + ATP ⇌ Lipid IV(A) + ADP + H+  (cytosol)
   Genes: vei:Veis_4893

Subsystem: Lipopolysaccharide biosynthesis